Aminobenzoate degradation in Gardnerella vaginalis
Subsystem of 2702.107 (emmamglass/bacterialvaginosis_interactions), a genome-scale metabolic model of Gardnerella vaginalis. It holds 4 reactions and 5 genes.
The model file names no subsystems; reactions are grouped by the subsystem or pathway that their identifiers have in BiGG, VMH, KEGG or MetaCyc, so a group may be only a fragment of its pathway.
Gene identifiers with a prefix, such as pstg:E8M01_18255, appear to be sequence matches in KEGG and can belong to other species.

1. vanillin:NAD oxidoreductase (rxn03969_c), EC 1.2.1.67
   Vanillin + H2O + NAD ⇌ Vanillate + NADH + 2 H+  (cytosol)
   Genes: pstg:E8M01_18255 or phr:C6569_00880

2. nitrosobenzene:NADP+ oxidoreductase (rxn31962_c), EC 1.7.1.-
   Nitrobenzol + NADPH + H+ ⇌ Nitrosobenzene + H2O + NADP  (cytosol)
   Genes: ag:AAK26512

3. hydroxylaminobenzene:NADP+ oxidoreductase (rxn32220_c), EC 1.7.1.-
   NADPH + H+ + Nitrosobenzene ⇌ N-Hydroxyarylamine + NADP  (cytosol)
   Genes: ag:AAK26512

4. Acylamide aminohydrolase (rxn03869_c), EC 3.5.1.4
   Benzamide + H2O → NH3 + Benzoate  (cytosol)
   Genes: lagg:B0E33_10030 or vei:Veis_0353